De Novo Triacylglycerol Biosynthesis TG(14:0/18:2(9Z,12Z)/15:0) (PW169184)

Organism: Rattus norvegicus
Category: Metabolic
Propagated by homology from PW017475

Description:
A triglyceride (TG, triacylglycerol, TAG, or triacylglyceride) is an ester derived from glycerol and three fatty acids. Triglycerides are the main constituents of body fat in humans and other animals, as well as vegetable fat. They are also present in the blood to enable the bidirectional transference of adipose fat and blood glucose from the liver, and are a major component of human skin oils. (Wikipedia) De novo biosynthesis of triglycerides is also known as the phosphatidic acid pathway, and it is mainly associated with the liver and adipose tissue. All membrane-localized enzymes are coloured dark green in the image. First, dihydroxyacetone phosphate (or glycerone phosphate) from glycolysis is used by the cytosolic enzyme glycerol-3-phosphate dehydrogenase [NAD(+)] to synthesize sn-glycerol 3-phosphate. Second, the mitochondrial outer membrane enzyme glycerol-3-phosphate acyltransferase esterifies an acyl-group to the sn-1 position of sn-glycerol 3-phosphate to form 1-acyl-sn-glycerol 3-phosphate (lysophosphatidic acid or LPA). The next three steps are localized to the endoplasmic reticulum membrane. The enzyme 1-acyl-sn-glycerol-3-phosphate acyltransferase converts LPA into phosphatidic acid (1,2-diacyl-sn-glycerol 3-phosphate) by esterifying an acyl-group to the sn-2 position of the glycerol backbone. Next, magnesium-dependent phosphatidate phosphatase catalyzes the conversion of phosphatidic acid into diacylglycerol. Last, the enzyme diacylglycerol O-acyltransferase synthesizes triacylglycerol from diacylglycerol and a fatty acyl-CoA.

Proteins:
Glycerol-3-phosphate dehydrogenase [NAD(+)], cytoplasmic (Gpd1, Q5I0F4)

Metabolites:
Coenzyme A; DG(14:0/18:2(9Z,12Z)/0:0); Dihydroxyacetone phosphate; Glycerol 3-phosphate; Hydrogen Ion; Linoleoyl-CoA; LysoPA(14:0/0:0); NAD; NADH; PA(14:0/18:2(9Z,12Z)); Pentadecanoyl-CoA; Phosphate; Tetradecanoyl-CoA ; TG(14:0/18:2(9Z,12Z)/15:0); Water

Reactions among these elements:
1. Dihydroxyacetone phosphate + NADH => Glycerol 3-phosphate + NAD; enzyme: Glycerol-3-phosphate dehydrogenase [NAD(+)], cytoplasmic
2. Tetradecanoyl-CoA  + Glycerol 3-phosphate => Coenzyme A + LysoPA(14:0/0:0); enzyme: Glycerol-3-phosphate acyltransferase (Gpat2), glycerol-3-phosphate acyltransferase
3. LysoPA(14:0/0:0) + Linoleoyl-CoA => Coenzyme A + PA(14:0/18:2(9Z,12Z)); enzyme: 1-Acyl-sn-glycerol-3-phosphate acyltransferase
4. PA(14:0/18:2(9Z,12Z)) + Water => DG(14:0/18:2(9Z,12Z)/0:0) + Phosphate; enzyme: Phosphatidate phosphatase
5. DG(14:0/18:2(9Z,12Z)/0:0) + Pentadecanoyl-CoA => TG(14:0/18:2(9Z,12Z)/15:0) + Coenzyme A; enzyme: Diacylglycerol O-acyltransferase